One subsystem of Path2Models BMID000000140594, a genome-scale metabolic model of Mycobacterium sp. (strain JDM601): 12 reactions and 14 genes.
The model assigns no subsystems; reactions are grouped by the KEGG pathway of their KEGG reaction, so a group may be only a fragment of its pathway. Arrows are two-way because the pipeline did not curate directions.

- H2O + Thiamine ⇌ H(+) + 4-amino-5-hydroxymethyl-2-methylpyrimidine + 5-(2-hydroxyethyl)-4-methylthiazole in the intracellular. Thiamin hydrolase (EC 3.5.99.2), encoded by JDM601_2729.
- 4-amino-5-hydroxymethyl-2-methylpyrimidine ⇌ 5-amino-1-(5-phosphonato-D-ribosyl)imidazol-3-ium in the intracellular. R03472, encoded by JDM601_0395.
- H(+) + ADP + 4-amino-2-methyl-5-phosphonatomethylpyrimidine(2-) ⇌ ATP + 4-amino-5-hydroxymethyl-2-methylpyrimidine in the intracellular. ATP:4-amino-5-hydroxymethyl-2-methylpyrimidine 5-phosphotransferase (EC 2.7.1.49), encoded by JDM601_0394 or MetaCyc_GHLX_399_MONOMER.
- H(+) + ADP + 4-methyl-5-(2-phosphonatooxyethyl)thiazole(2-) ⇌ ATP + 5-(2-hydroxyethyl)-4-methylthiazole in the intracellular. ATP:4-methyl-5-(2-hydroxyethyl)-thiazole 2-phosphotransferase (EC 2.7.1.50), encoded by MetaCyc_GHLX_390_MONOMER.
- 2-iminoacetate ⇌ glycine in the intracellular. glycine oxidase (EC 1.4.3.19), encoded by JDM601_0386.
- L-cysteine zwitterion + [Enzyme]-cysteine ⇌ L-alanine zwitterion + [Enzyme]-S-sulfanylcysteine in the intracellular. L-cysteine:[ThiI] sulfurtransferase (EC 2.8.1.7), encoded by JDM601_2251 or JDM601_2742.
- 2-Methyl-4-amino-5-hydroxymethylpyrimidine diphosphate + ADP ⇌ ATP + 4-amino-2-methyl-5-phosphonatomethylpyrimidine(2-) in the intracellular. ATP:4-amino-2-methyl-5-phosphomethylpyrimidine phosphotransferase (EC 2.7.4.7), encoded by JDM601_0394 or MetaCyc_GHLX_399_MONOMER.
- H(+) + 2-Methyl-4-amino-5-hydroxymethylpyrimidine diphosphate + 4-methyl-5-(2-phosphonatooxyethyl)thiazole(2-) ⇌ diphosphate(3-) + thiamine(1+) monophosphate(2-) in the intracellular. 2-methyl-4-amino-5-hydroxymethylpyrimidine-diphosphate:4-methyl-5-(2-phosphoethyl)-thiazole 2-methyl-4-aminopyridine-5-methenyltransferase (EC 2.5.1.3), encoded by JDM601_0385 or MetaCyc_GHLX_390_MONOMER.
- ATP + thiamine(1+) monophosphate(2-) ⇌ ADP + Thiamine diphosphate in the intracellular. ATP:thiamin-phosphate phosphotransferase (EC 2.7.4.16), encoded by JDM601_2682 or MetaCyc_GHLX_272_MONOMER or MetaCyc_GHLX_2722_MONOMER.
- H2O + Thiamine diphosphate ⇌ H(+) + thiamine(1+) monophosphate(2-) + phosphate in the intracellular. Thiamin diphosphate phosphohydrolase (EC 3.6.1.15), encoded by JDM601_2682.
- H(+) + pyruvate + D-glyceraldehyde 3-phosphate ⇌ CO(2) + 1-deoxy-D-xylulose 5-phosphate(2-) in the intracellular. 1-Deoxy-D-xylulose-5-phosphate pyruvate-lyase (carboxylating) (EC 2.2.1.7), encoded by JDM601_2427 or MetaCyc_GHLX_2468_MONOMER.
- 2-(2-carboxy-4-methylthiazol-5-yl)ethyl phosphate ⇌ (R,Z)- 2-(2-carboxy-4-methylthiazol-5(2H)-ylidene)ethyl phosphate in the intracellular. 2-(2-carboxy-4-methylthiazol-5-yl)ethyl phosphate isomerase (EC 5.3.99.10), no gene assigned.

Subsystem: Thiamine metabolism